Pathway: Ribosome biogenesis in eukaryotes - Corynebacterium pseudotuberculosis 42/02-A
KEGG pathway cos03008
Organism: Corynebacterium pseudotuberculosis 42/02-A (Prokaryotes > Bacteria > Actinomycetota > Corynebacterium)
Genes are placed on KEGG's reference pathway by orthology. The organism may not use every step.
Class: Genetic Information Processing > Translation

## Genes
  rnc (Cp4202_1324): Ribonuclease III [K03685; EC 3.1.26.3]
  orn (Cp4202_1625): Oligoribonuclease [K13288; EC 3.1.-.-]
